Lactobacillus animalis strain 381-IL-28 (Tjmoutinho/Lactobacillus): Porphyrin and chlorophyll metabolism
Organism: Ligilactobacillus animalis
15 reactions and 3 genes.
The model file names no subsystems; reactions are grouped by the subsystem or pathway that their identifiers have in BiGG, VMH, KEGG or MetaCyc, so a group may be only a fragment of its pathway.

1. cobyrinate:L-glutamine amido-ligase (ADP-forming) (rxn06979_c), EC 6.3.5.11
   2 H2O + 2 ATP + 2 L-Glutamine + Cobyrinate <=> 2 ADP + 2 Phosphate + 2 L-Glutamate + 2 H+ + Cob(II)yrinate diamide  (cytosol)
   Genes: 1605_._9_._peg_._218

2. L-Glutamate:tRNA(Glu) ligase (AMP-forming) (rxn06937_c), EC 6.1.1.17, 6.1.1.24
   ATP + L-Glutamate + tRNA-Glu => PPi + AMP + H+ + L-Glutamyl-tRNA-Glu  (cytosol)
   Genes: 1605_._9_._peg_._1163

3. protoheme ferro-lyase (protoporphyrin-forming) (rxn00224_c), EC 4.99.1.1
   Protoporphyrin + Fe2+ <=> Heme + 2 H+  (cytosol)
   Genes: 1605_._9_._peg_._215

4. ATP:cobinamide Cobeta-adenosyltransferase (rxn05029_c), EC 2.5.1.17
   ATP + H+ + Cobinamide => Triphosphate + Adenosyl cobinamide  (cytosol)

5. rxn04413 (rxn04413_c), EC 2.7.1.156
   GTP + Adenosyl cobinamide => GDP + H+ + Adenosyl cobinamide phosphate  (cytosol)

6. Adenosyl cobinamide phosphate guanyltransferase (rxn03537_c), EC 2.7.7.62
   GTP + Adenosyl cobinamide phosphate => PPi + H+ + Adenosylcobinamide-GDP  (cytosol)

7. Adenosylcobalamin 5'-phosphate synthase (rxn03538_c), EC 2.7.8.26
   alpha-Ribazole + Adenosylcobinamide-GDP => H+ + GMP + Calomide  (cytosol)

8. Nicotinate-nucleotide:dimethylbenzimidazole phospho-D-ribosyltransferase (rxn02897_c), EC 2.4.2.21
   Nicotinate ribonucleotide + Dimethylbenzimidazole => H+ + Niacin + alpha-Ribazole 5'-phosphate  (cytosol)

9. alpha-ribazole 5-phosphate phosphatase (rxn03150_c), EC 3.1.3.73
   H2O + alpha-Ribazole 5'-phosphate => Phosphate + alpha-Ribazole  (cytosol)

10. Protoporphyrinogen-IX:oxygen oxidoreductase (rxn02304_c), EC 1.3.3.4
   6 H2O + 2 Protoporphyrin => 3 O2 + 2 ProtoporphyrinogenIX  (cytosol)

11. Coproporphyrinogen:oxygen oxidoreductase(decarboxylating) (rxn02303_c), EC 1.3.3.3
   2 H2O + 2 CO2 + ProtoporphyrinogenIX => O2 + 2 H+ + CoproporphyrinogenIII  (cytosol)

12. Uroporphyrinogen-III carboxy-lyase (rxn02288_c), EC 4.1.1.37
   4 CO2 + CoproporphyrinogenIII => 4 H+ + UroporphyrinogenIII  (cytosol)

13. S-Adenosyl-L-methionine:uroporphyrin-III C-methyltransferase (rxn02287_c), EC 2.1.1.107
   2 S-Adenosyl-L-methionine + UroporphyrinogenIII => 2 S-Adenosyl-homocysteine + H+ + Precorrin 2  (cytosol)

14. S-Adenosyl-L-methionine:uroporphyrin-III C-methyltransferase (rxn02774_c), EC 1.3.1.76
   NAD + Precorrin 2 => NADH + 2 H+ + Sirohydrochlorin  (cytosol)

15. S-Adenosyl-L-methionine:uroporphyrin-III C-methyltransferase (rxn02056_c), EC 4.99.1.4
   Sirohydrochlorin + Fe2+ => 2 H+ + Siroheme  (cytosol)